AGORA2 Enterococcus faecium E0688: Bile acid metabolism
Organism: Enterococcus faecium E0688
4 reactions and 2 genes.

1. Glycochenodeoxycholate hydrolysis by bile salt hydrolase (EC 3.5.1.24)
   glycochenodeoxycholate + H2O → chenodeoxycholate + Glycine + H+  (extracellular space)
   Genes: 1138887.3.487.peg or 1138887.3.563.peg

2. Glycocholate hydrolysis by bile salt hydrolase (EC 3.5.1.24)
   glycocholate + H2O → Cholate + Glycine + H+  (extracellular space)
   Genes: 1138887.3.487.peg or 1138887.3.563.peg

3. Taurochenodeoxycholate hydrolysis by bile salt hydrolase (EC 3.5.1.24, EC 3.5.1.74)
   H2O + taurochenodeoxycholate → chenodeoxycholate + H+ + Taurine  (extracellular space)
   Genes: 1138887.3.487.peg or 1138887.3.563.peg

4. Taurocholate hydrolysis by bile salt hydrolase (EC 3.5.1.24)
   H2O + taurocholate → Cholate + H+ + Taurine  (extracellular space)
   Genes: 1138887.3.487.peg or 1138887.3.563.peg